Metabolic pathways - Sphingobacterium thalpophilum (part 2 of 7)
KEGG pathway stha01100
Organism: Sphingobacterium thalpophilum (Prokaryotes > Bacteria > Bacteroidota > Sphingobacterium)
Projected from a reference pathway through KEGG orthologs, so not all of it need apply to this organism.

[Riboflavin biosynthesis, plants and bacteria, GTP => riboflavin/FMN/FAD (module M00125, complete in this genome)]
(2) 2,5-Diamino-6-(5-phospho-D-ribosylamino)pyrimidin-4(3H)-one <=> 5-Amino-6-(5'-phosphoribosylamino)uracil. 2,5-Diamino-6-(5-phospho-D-ribosylamino)pyrimidin-4(3H)-one + H2O <=> 5-Amino-6-(5'-phosphoribosylamino)uracil + Ammonia (R03459, EC 3.5.4.26). Catalysed by diaminohydroxyphosphoribosylaminopyrimidine deaminase / 5-amino-6-(5-phosphoribosylamino)uracil reductase: ribD (NCTC11429_05035).
(3) 5-Amino-6-(5'-phosphoribosylamino)uracil <=> 5-Amino-6-(5'-phospho-D-ribitylamino)uracil. 5-Amino-6-(5'-phospho-D-ribitylamino)uracil + NADP+ <=> 5-Amino-6-(5'-phosphoribosylamino)uracil + NADPH + H+ (R03458, EC 1.1.1.193). Catalysed by diaminohydroxyphosphoribosylaminopyrimidine deaminase / 5-amino-6-(5-phosphoribosylamino)uracil reductase: ribD.
(4) 5-Amino-6-(5'-phospho-D-ribitylamino)uracil <=> 5-Amino-6-(1-D-ribitylamino)uracil. 5-Amino-6-(5'-phospho-D-ribitylamino)uracil + H2O <=> 5-Amino-6-(1-D-ribitylamino)uracil + Orthophosphate (R07280, EC 3.1.3.104). Catalysed by FMN hydrolase / 5-amino-6-(5-phospho-D-ribitylamino)uracil phosphatase: NCTC11429_03436.
(5) New starting compound: D-Ribulose 5-phosphate <=> L-3,4-Dihydroxybutan-2-one 4-phosphate. D-Ribulose 5-phosphate <=> L-3,4-Dihydroxybutan-2-one 4-phosphate + Formate (R07281, EC 4.1.99.12). Catalysed by 3,4-dihydroxy 2-butanone 4-phosphate synthase / GTP cyclohydrolase II: ribBA.
(6) 5-Amino-6-(1-D-ribitylamino)uracil + L-3,4-Dihydroxybutan-2-one 4-phosphate <=> 6,7-Dimethyl-8-(D-ribityl)lumazine. 5-Amino-6-(1-D-ribitylamino)uracil + L-3,4-Dihydroxybutan-2-one 4-phosphate <=> 6,7-Dimethyl-8-(D-ribityl)lumazine + 2 H2O + Orthophosphate (R04457, EC 2.5.1.78). Catalysed by 6,7-dimethyl-8-ribityllumazine synthase: ribH (NCTC11429_01178).
(7) 6,7-Dimethyl-8-(D-ribityl)lumazine <=> Riboflavin. 2 6,7-Dimethyl-8-(D-ribityl)lumazine <=> Riboflavin + 5-Amino-6-(1-D-ribitylamino)uracil (R00066, EC 2.5.1.9). Catalysed by riboflavin synthase: ribE (NCTC11429_03510).
(8) Riboflavin <=> FMN. ATP + Riboflavin <=> ADP + FMN (R00549, EC 2.7.1.26). Catalysed by riboflavin kinase / FMN adenylyltransferase: ribF (NCTC11429_04980).
(9) FMN <=> FAD. ATP + FMN <=> Diphosphate + FAD (R00161, EC 2.7.7.2). Catalysed by riboflavin kinase / FMN adenylyltransferase: ribF.

[C5 isoprenoid biosynthesis, non-mevalonate pathway (module M00096, complete in this genome)]
(1) D-Glyceraldehyde 3-phosphate + Pyruvate <=> 1-Deoxy-D-xylulose 5-phosphate. Pyruvate + D-Glyceraldehyde 3-phosphate <=> 1-Deoxy-D-xylulose 5-phosphate + CO2 (R05636, EC 2.2.1.7). Catalysed by 1-deoxy-D-xylulose-5-phosphate synthase: dxs_1 (NCTC11429_01576).
(2) 1-Deoxy-D-xylulose 5-phosphate <=> 2-C-Methyl-D-erythritol 4-phosphate. 2-C-Methyl-D-erythritol 4-phosphate + NADP+ <=> 1-Deoxy-D-xylulose 5-phosphate + NADPH + H+ (R05688, EC 1.1.1.267). Catalysed by 1-deoxy-D-xylulose-5-phosphate reductoisomerase: dxr (NCTC11429_04934).
(3) 2-C-Methyl-D-erythritol 4-phosphate <=> 4-(Cytidine 5'-diphospho)-2-C-methyl-D-erythritol. 2-C-Methyl-D-erythritol 4-phosphate + CTP <=> 4-(Cytidine 5'-diphospho)-2-C-methyl-D-erythritol + Diphosphate (R05633, EC 2.7.7.60). Catalysed by 2-C-methyl-D-erythritol 4-phosphate cytidylyltransferase: ispD (NCTC11429_05023).
(4) 4-(Cytidine 5'-diphospho)-2-C-methyl-D-erythritol <=> 2-Phospho-4-(cytidine 5'-diphospho)-2-C-methyl-D-erythritol. 4-(Cytidine 5'-diphospho)-2-C-methyl-D-erythritol + ATP <=> 2-Phospho-4-(cytidine 5'-diphospho)-2-C-methyl-D-erythritol + ADP (R05634, EC 2.7.1.148). Catalysed by 4-diphosphocytidyl-2-C-methyl-D-erythritol kinase: ispE (NCTC11429_04600).
(5) 2-Phospho-4-(cytidine 5'-diphospho)-2-C-methyl-D-erythritol <=> 2-C-Methyl-D-erythritol 2,4-cyclodiphosphate. 2-Phospho-4-(cytidine 5'-diphospho)-2-C-methyl-D-erythritol <=> 2-C-Methyl-D-erythritol 2,4-cyclodiphosphate + CMP (R05637, EC 4.6.1.12). Catalysed by 2-C-methyl-D-erythritol 2,4-cyclodiphosphate synthase: ispF (NCTC11429_02188).
(6) 2-C-Methyl-D-erythritol 2,4-cyclodiphosphate <=> 1-Hydroxy-2-methyl-2-butenyl 4-diphosphate. 2-C-Methyl-D-erythritol 2,4-cyclodiphosphate + 2 Reduced ferredoxin <=> 1-Hydroxy-2-methyl-2-butenyl 4-diphosphate + H2O + 2 Oxidized ferredoxin (R08689, EC 1.17.7.1). Catalysed by (E)-4-hydroxy-3-methylbut-2-enyl-diphosphate synthase: ispG (NCTC11429_02352). Alternatively: 1-Hydroxy-2-methyl-2-butenyl 4-diphosphate + H2O + Oxidized flavodoxin <=> 2-C-Methyl-D-erythritol 2,4-cyclodiphosphate + Reduced flavodoxin (R10859, EC 1.17.7.3). Catalysed by (E)-4-hydroxy-3-methylbut-2-enyl-diphosphate synthase: ispG.
(7) 1-Hydroxy-2-methyl-2-butenyl 4-diphosphate <=> Isopentenyl diphosphate. 1-Hydroxy-2-methyl-2-butenyl 4-diphosphate + 2 Reduced ferredoxin + 2 H+ <=> Isopentenyl diphosphate + 2 Oxidized ferredoxin + H2O (R05884, EC 1.17.7.4). Catalysed by 4-hydroxy-3-methylbut-2-en-1-yl diphosphate reductase: ispH (NCTC11429_01836).
(8) Isopentenyl diphosphate <=> Dimethylallyl diphosphate (R01123, EC 5.3.3.2). Catalysed by isopentenyl-diphosphate Delta-isomerase: idi (NCTC11429_01523).

[Lysine biosynthesis, DAP aminotransferase pathway, aspartate => lysine (module M00527, complete in this genome)]
(1) L-Aspartate <=> 4-Phospho-L-aspartate. ATP + L-Aspartate <=> ADP + 4-Phospho-L-aspartate (R00480, EC 2.7.2.4). Catalysed by aspartate kinase: lysC_1 (NCTC11429_03468), lysC_2 (NCTC11429_04470); bifunctional aspartokinase / homoserine dehydrogenase 1: thrA (NCTC11429_02417).
(2) 4-Phospho-L-aspartate <=> L-Aspartate 4-semialdehyde. L-Aspartate 4-semialdehyde + Orthophosphate + NADP+ <=> 4-Phospho-L-aspartate + NADPH + H+ (R02291, EC 1.2.1.11). Catalysed by aspartate-semialdehyde dehydrogenase: asd (NCTC11429_01831).
(3) L-Aspartate 4-semialdehyde <=> (2S,4S)-4-Hydroxy-2,3,4,5-tetrahydrodipicolinate. L-Aspartate 4-semialdehyde + Pyruvate <=> (2S,4S)-4-Hydroxy-2,3,4,5-tetrahydrodipicolinate + H2O (R10147, EC 4.3.3.7). Catalysed by 4-hydroxy-tetrahydrodipicolinate synthase: dapA_2 (NCTC11429_00578), dapA_3 (NCTC11429_02809).
(4) (2S,4S)-4-Hydroxy-2,3,4,5-tetrahydrodipicolinate <=> 2,3,4,5-Tetrahydrodipicolinate. 2,3,4,5-Tetrahydrodipicolinate + NAD+ + H2O <=> (2S,4S)-4-Hydroxy-2,3,4,5-tetrahydrodipicolinate + NADH + H+ (R04198, EC 1.17.1.8). Catalysed by 4-hydroxy-tetrahydrodipicolinate reductase: dapB (NCTC11429_01930). Alternatively: 2,3,4,5-Tetrahydrodipicolinate + NADP+ + H2O <=> (2S,4S)-4-Hydroxy-2,3,4,5-tetrahydrodipicolinate + NADPH + H+ (R04199, EC 1.17.1.8). Catalysed by 4-hydroxy-tetrahydrodipicolinate reductase: dapB.
(5) 2,3,4,5-Tetrahydrodipicolinate <=> LL-2,6-Diaminoheptanedioate. LL-2,6-Diaminoheptanedioate + 2-Oxoglutarate <=> 2,3,4,5-Tetrahydrodipicolinate + L-Glutamate + H2O (R07613, EC 2.6.1.83). Catalysed by LL-diaminopimelate aminotransferase: dapL (NCTC11429_05116).
(6) LL-2,6-Diaminoheptanedioate <=> meso-2,6-Diaminoheptanedioate (R02735, EC 5.1.1.7). Catalysed by diaminopimelate epimerase: dapF (NCTC11429_01944).
(7) meso-2,6-Diaminoheptanedioate <=> L-Lysine. meso-2,6-Diaminoheptanedioate <=> L-Lysine + CO2 (R00451, EC 4.1.1.20). Catalysed by diaminopimelate decarboxylase: lysA (NCTC11429_03469).

[Deoxyribonucleotide biosynthesis, ADP/GDP/CDP/UDP => dATP/dGTP/dCTP/dUTP (module M00053, complete in this genome)]
(1) ADP <=> dADP. dADP + Thioredoxin disulfide + H2O <=> Thioredoxin + ADP (R02017, EC 1.17.4.1). Catalysed by ribonucleoside-diphosphate reductase alpha chain: nrdE2 (NCTC11429_02053); ribonucleoside-diphosphate reductase beta chain: nrdF1 (NCTC11429_02052).
(2) dADP <=> dATP. ATP + dADP <=> ADP + dATP (R01137, EC 2.7.4.6). Catalysed by nucleoside-diphosphate kinase: ndk (NCTC11429_01835).
(3) New starting compound: GDP <=> dGDP. dGDP + Thioredoxin disulfide + H2O <=> GDP + Thioredoxin (R02019, EC 1.17.4.1). Catalysed by ribonucleoside-diphosphate reductase alpha chain: nrdE2; ribonucleoside-diphosphate reductase beta chain: nrdF1.
(4) dGDP <=> dGTP. ATP + dGDP <=> ADP + dGTP (R01857, EC 2.7.4.6). Catalysed by nucleoside-diphosphate kinase: ndk.
(5) New starting compound: CDP <=> dCDP. dCDP + Thioredoxin disulfide + H2O <=> Thioredoxin + CDP (R02024, EC 1.17.4.1). Catalysed by ribonucleoside-diphosphate reductase alpha chain: nrdE2; ribonucleoside-diphosphate reductase beta chain: nrdF1.
(6) dCDP <=> dCTP. ATP + dCDP <=> ADP + dCTP (R02326, EC 2.7.4.6). Catalysed by nucleoside-diphosphate kinase: ndk.
(7) New starting compound: UDP <=> dUDP. dUDP + Thioredoxin disulfide + H2O <=> Thioredoxin + UDP (R02018, EC 1.17.4.1). Catalysed by ribonucleoside-diphosphate reductase alpha chain: nrdE2; ribonucleoside-diphosphate reductase beta chain: nrdF1.
(8) dUDP <=> dUTP. ATP + dUDP <=> ADP + dUTP (R02331, EC 2.7.4.6). Catalysed by nucleoside-diphosphate kinase: ndk.

[Gluconeogenesis, oxaloacetate => fructose-6P (module M00003, complete in this genome)]
(1) Oxaloacetate <=> Phosphoenolpyruvate. ATP + Oxaloacetate <=> ADP + Phosphoenolpyruvate + CO2 (R00341, EC 4.1.1.49). Catalysed by phosphoenolpyruvate carboxykinase (ATP): pckA (NCTC11429_04730).
(2) Phosphoenolpyruvate <=> 2-Phospho-D-glycerate. Reaction R00658 (eno), as in step 9 of module M00001.
(3) 2-Phospho-D-glycerate <=> 3-Phospho-D-glycerate. Reaction R01518 (gpmI), as in step 8 of module M00001.
(4) 3-Phospho-D-glycerate <=> 3-Phospho-D-glyceroyl phosphate. Reaction R01512 (pgk), as in step 7 of module M00001.
(5) 3-Phospho-D-glyceroyl phosphate <=> D-Glyceraldehyde 3-phosphate. Reaction R01061 (gap_1, gap_2, gap_3, gapA), as in step 6 of module M00001.
(6) D-Glyceraldehyde 3-phosphate <=> Glycerone phosphate. Reaction R01015 (pgk_tpi), as in step 5 of module M00001.
(7) Glycerone phosphate + D-Glyceraldehyde 3-phosphate <=> D-Fructose 1,6-bisphosphate. Reaction R01068 (fbaA, fbaB), as in step 4 of module M00001.
(8) D-Fructose 1,6-bisphosphate <=> D-Fructose 6-phosphate. D-Fructose 1,6-bisphosphate + H2O <=> D-Fructose 6-phosphate + Orthophosphate (R00762, EC 3.1.3.11). Catalysed by fructose-1,6-bisphosphatase I: fbp (NCTC11429_03563).

[Methylcitrate cycle (module M00982, complete in this genome)]
(1) Oxaloacetate + Propanoyl-CoA <=> 2-Methylcitrate. 2-Methylcitrate + CoA <=> Propanoyl-CoA + Oxaloacetate + H2O (R00931, EC 2.3.3.5). Catalysed by 2-methylcitrate synthase: prpC.
(2) 2-Methylcitrate <=> 2-Methyl-trans-aconitate. Reaction R11263. No gene is listed for this step.
(3) 2-Methyl-trans-aconitate <=> (Z)-But-2-ene-1,2,3-tricarboxylate. Reaction R11264. No gene is listed for this step.
  Alternative to steps 2-3: 2-Methylcitrate <=> (Z)-But-2-ene-1,2,3-tricarboxylate. 2-Methylcitrate <=> (Z)-But-2-ene-1,2,3-tricarboxylate + H2O (R04424, EC 4.2.1.79). Catalysed by 2-methylcitrate dehydratase: prpD (NCTC11429_04834).
(4) (Z)-But-2-ene-1,2,3-tricarboxylate <=> (2S,3R)-3-Hydroxybutane-1,2,3-tricarboxylate. (2S,3R)-3-Hydroxybutane-1,2,3-tricarboxylate <=> (Z)-But-2-ene-1,2,3-tricarboxylate + H2O (R04425, EC 4.2.1.99). Catalysed by aconitate hydratase 2 / 2-methylisocitrate dehydratase: acnB; aconitate hydratase A / 2-methylisocitrate dehydratase: citB, acn.
(5) (2S,3R)-3-Hydroxybutane-1,2,3-tricarboxylate <=> Succinate. (2S,3R)-3-Hydroxybutane-1,2,3-tricarboxylate <=> Pyruvate + Succinate (R00409, EC 4.1.3.30). Catalysed by methylisocitrate lyase: prpB (NCTC11429_04836).
(6) Succinate <=> Fumarate. Reaction R02164 (frdA, frdB, NCTC11429_00125, NCTC11429_00990), as in step 8 of module M00009.
(7) Fumarate <=> (S)-Malate. Reaction R01082 (fumC), as in step 9 of module M00009.
(8) (S)-Malate <=> Oxaloacetate. Reaction R00342 (mdh), as in step 10 of module M00009. Alternatively: Reaction R00361 (mqo), as in step 10 of module M00009.

[Tryptophan biosynthesis, chorismate => tryptophan (module M00023, complete in this genome)]
(1) Chorismate <=> Anthranilate. Chorismate + Ammonia <=> Anthranilate + Pyruvate + H2O (R00985, EC 4.1.3.27). Catalysed by anthranilate synthase component I: trpE (NCTC11429_01108); anthranilate synthase component II: pabA (NCTC11429_01110). Alternatively: Chorismate + L-Glutamine <=> Anthranilate + Pyruvate + L-Glutamate (R00986, EC 4.1.3.27). Catalysed by anthranilate synthase component I: trpE; anthranilate synthase component II: pabA.
(2) Anthranilate <=> N-(5-Phospho-D-ribosyl)anthranilate. N-(5-Phospho-D-ribosyl)anthranilate + Diphosphate <=> Anthranilate + 5-Phospho-alpha-D-ribose 1-diphosphate (R01073, EC 2.4.2.18). Catalysed by anthranilate phosphoribosyltransferase: trpD2 (NCTC11429_00755).
(3) N-(5-Phospho-D-ribosyl)anthranilate <=> 1-(2-Carboxyphenylamino)-1-deoxy-D-ribulose 5-phosphate (R03509, EC 5.3.1.24). Catalysed by phosphoribosylanthranilate isomerase: trpF (NCTC11429_00756).
(4) 1-(2-Carboxyphenylamino)-1-deoxy-D-ribulose 5-phosphate <=> Indoleglycerol phosphate. 1-(2-Carboxyphenylamino)-1-deoxy-D-ribulose 5-phosphate <=> Indoleglycerol phosphate + CO2 + H2O (R03508, EC 4.1.1.48). Catalysed by indole-3-glycerol phosphate synthase: trpC (NCTC11429_01111).
(5) Indoleglycerol phosphate <=> L-Tryptophan. L-Serine + Indoleglycerol phosphate <=> L-Tryptophan + D-Glyceraldehyde 3-phosphate + H2O (R02722, EC 4.2.1.20). Catalysed by tryptophan synthase alpha chain: trpA (NCTC11429_00758); tryptophan synthase beta chain: trpB (NCTC11429_00757).

[NAD biosynthesis, aspartate => quinolinate => NAD (module M00115, complete in this genome)]
(1) L-Aspartate <=> Iminoaspartate. L-Aspartate + Oxygen <=> Iminoaspartate + Hydrogen peroxide (R00481, EC 1.4.3.16). Catalysed by L-aspartate oxidase: nadB (NCTC11429_01581).
(2) Iminoaspartate <=> Quinolinate. Quinolinate + 2 H2O + Orthophosphate <=> Iminoaspartate + Glycerone phosphate (R04292, EC 2.5.1.72). Catalysed by quinolinate synthase: nadA (NCTC11429_01579).
(3) Quinolinate <=> Nicotinate D-ribonucleotide. Nicotinate D-ribonucleotide + Diphosphate + CO2 <=> Quinolinate + 5-Phospho-alpha-D-ribose 1-diphosphate (R03348, EC 2.4.2.19). Catalysed by nicotinate-nucleotide pyrophosphorylase (carboxylating): nadC (NCTC11429_00339).
(4) Nicotinate D-ribonucleotide <=> Deamino-NAD+. ATP + Nicotinate D-ribonucleotide <=> Diphosphate + Deamino-NAD+ (R03005, EC 2.7.7.18). Catalysed by nicotinate-nucleotide adenylyltransferase: nadD (NCTC11429_01561).
(5) Deamino-NAD+ <=> NAD+. ATP + Deamino-NAD+ + Ammonia <=> AMP + Diphosphate + NAD+ (R00189, EC 6.3.1.5). Catalysed by NAD+ synthase: nadE_2 (NCTC11429_03420). Alternatively: ATP + Deamino-NAD+ + L-Glutamine + H2O <=> AMP + Diphosphate + NAD+ + L-Glutamate (R00257, EC 6.3.5.1). Catalysed by NAD+ synthase (glutamine-hydrolysing): nadE_1 (NCTC11429_02176).

[Threonine biosynthesis, aspartate => homoserine => threonine (module M00018, complete in this genome)]
(1) L-Aspartate <=> 4-Phospho-L-aspartate. Reaction R00480 (lysC_1, lysC_2, thrA), as in step 1 of module M00527.
(2) 4-Phospho-L-aspartate <=> L-Aspartate 4-semialdehyde. Reaction R02291 (asd), as in step 2 of module M00527.
(3) L-Aspartate 4-semialdehyde <=> L-Homoserine. L-Homoserine + NAD+ <=> L-Aspartate 4-semialdehyde + NADH + H+ (R01773, EC 1.1.1.3). Catalysed by homoserine dehydrogenase: hom (NCTC11429_04847); bifunctional aspartokinase / homoserine dehydrogenase 1: thrA. Alternatively: L-Homoserine + NADP+ <=> L-Aspartate 4-semialdehyde + NADPH + H+ (R01775, EC 1.1.1.3). Catalysed by homoserine dehydrogenase: hom; bifunctional aspartokinase / homoserine dehydrogenase 1: thrA.
(4) L-Homoserine <=> O-Phospho-L-homoserine. ATP + L-Homoserine <=> ADP + O-Phospho-L-homoserine (R01771, EC 2.7.1.39). Catalysed by homoserine kinase: thrB (NCTC11429_02418).
(5) O-Phospho-L-homoserine <=> L-Threonine. O-Phospho-L-homoserine + H2O <=> L-Threonine + Orthophosphate (R01466, EC 4.2.3.1). Catalysed by threonine synthase: thrC (NCTC11429_02419).

[Lycopene biosynthesis, geranylgeranyl-PP => lycopene (module M00097, complete in this genome)]
(1) Geranylgeranyl diphosphate <=> Prephytoene diphosphate. 2 Geranylgeranyl diphosphate <=> Diphosphate + Prephytoene diphosphate (R02065, EC 2.5.1.32). Catalysed by 15-cis-phytoene synthase: NCTC11429_00225.
(2) Prephytoene diphosphate <=> 15-cis-Phytoene. Prephytoene diphosphate <=> Diphosphate + 15-cis-Phytoene (R04218, EC 2.5.1.32). Catalysed by 15-cis-phytoene synthase: NCTC11429_00225.
(3) 15-cis-Phytoene <=> 15,9'-dicis-Phytofluene. Reaction R09653. No gene is listed for this step.
(4) 15,9'-dicis-Phytofluene <=> 9,15,9'-tricis-zeta-Carotene. Reaction R09654. No gene is listed for this step.
(5) 9,15,9'-tricis-zeta-Carotene <=> 9,9'-dicis-zeta-Carotene. Reaction R09655. No gene is listed for this step.
(6) 9,9'-dicis-zeta-Carotene <=> 7,9,9'-tricis-Neurosporene. Reaction R09656. No gene is listed for this step.
(7) 7,9,9'-tricis-Neurosporene <=> 7,9,7',9'-tetracis-Lycopene. Reaction R09658. No gene is listed for this step.
(8) 7,9,7',9'-tetracis-Lycopene <=> Lycopene. Reaction R07512. No gene is listed for this step.
(9) From the product of step 2: 15-cis-Phytoene <=> all-trans-Phytofluene. 15-cis-Phytoene + Acceptor <=> all-trans-Phytofluene + Reduced acceptor (R09692, EC 1.3.99.28, 1.3.99.29, 1.3.99.31). Catalysed by phytoene desaturase: crtN (NCTC11429_00226).
(10) all-trans-Phytofluene <=> all-trans-zeta-Carotene. all-trans-Phytofluene + Acceptor <=> all-trans-zeta-Carotene + Reduced acceptor (R04787, EC 1.3.99.28, 1.3.99.29, 1.3.99.31). Catalysed by phytoene desaturase: crtN.
(11) all-trans-zeta-Carotene <=> all-trans-Neurosporene. all-trans-zeta-Carotene + Reduced acceptor + Oxygen <=> all-trans-Neurosporene + 2 H2O + Acceptor (R04798, EC 1.3.99.26, 1.3.99.28, 1.3.99.31). Catalysed by phytoene desaturase: crtN.
(12) all-trans-Neurosporene <=> Lycopene. all-trans-Neurosporene + Reduced acceptor + Oxygen <=> Lycopene + Acceptor + 2 H2O (R04800, EC 1.3.99.26, 1.3.99.31). Catalysed by phytoene desaturase: crtN.

[Menaquinone biosynthesis, futalosine pathway (module M00930, complete in this genome)]
(1) Chorismate <=> 3-[(1-Carboxyvinyl)oxy]benzoate. Chorismate <=> 3-[(1-Carboxyvinyl)oxy]benzoate + H2O (R10666, EC 4.2.1.151). Catalysed by chorismate dehydratase: NCTC11429_05112.
(2) 3-[(1-Carboxyvinyl)oxy]benzoate <=> 6-Amino-6-deoxyfutalosine. S-Adenosyl-L-methionine + 3-[(1-Carboxyvinyl)oxy]benzoate + H2O <=> 6-Amino-6-deoxyfutalosine + L-Methionine + HCO3- (R10667, EC 2.5.1.120). Catalysed by aminodeoxyfutalosine synthase: NCTC11429_05114.
(3) 6-Amino-6-deoxyfutalosine <=> Futalosine. 6-Amino-6-deoxyfutalosine + H2O <=> Futalosine + Ammonia (R10695, EC 3.5.4.40). Catalysed by aminodeoxyfutalosine deaminase: NCTC11429_01115.
(4) Futalosine <=> Dehypoxanthine futalosine. Futalosine + H2O <=> Dehypoxanthine futalosine + Hypoxanthine (R08587, EC 3.2.2.26). Catalysed by futalosine hydrolase: NCTC11429_01601.
(5) Dehypoxanthine futalosine <=> Cyclic dehypoxanthine futalosine. Dehypoxanthine futalosine + S-Adenosyl-L-methionine <=> Cyclic dehypoxanthine futalosine + 5'-Deoxyadenosine + L-Methionine (R08588, EC 1.21.98.1). Catalysed by cyclic dehypoxanthinyl futalosine synthase: NCTC11429_00627.
(6) Cyclic dehypoxanthine futalosine <=> 1,4-Dihydroxy-6-naphthoate. Cyclic dehypoxanthine futalosine <=> 1,4-Dihydroxy-6-naphthoate + Glycerone (R08589, EC 4.1.99.29). Catalysed by 5,8-dihydroxy-2-naphthoate synthase: NCTC11429_01555.

[Guanine ribonucleotide biosynthesis, IMP => GDP,GTP (module M00050, complete in this genome)]
(1) IMP <=> Xanthosine 5'-phosphate. IMP + NAD+ + H2O <=> Xanthosine 5'-phosphate + NADH + H+ (R01130, EC 1.1.1.205). Catalysed by IMP dehydrogenase: guaB (NCTC11429_00536).
(2) Xanthosine 5'-phosphate <=> GMP. ATP + Xanthosine 5'-phosphate + Ammonia <=> AMP + Diphosphate + GMP (R01230, EC 6.3.5.2). Catalysed by GMP synthase (glutamine-hydrolysing): guaA (NCTC11429_04759). Alternatively: ATP + Xanthosine 5'-phosphate + L-Glutamine + H2O <=> AMP + Diphosphate + GMP + L-Glutamate (R01231, EC 6.3.5.2). Catalysed by GMP synthase (glutamine-hydrolysing): guaA.
(3) GMP <=> GDP. ATP + GMP <=> ADP + GDP (R00332, EC 2.7.4.8). Catalysed by guanylate kinase: gmk (NCTC11429_01562).
(4) GDP <=> GTP. ATP + GDP <=> ADP + GTP (R00330, EC 2.7.4.6). Catalysed by nucleoside-diphosphate kinase: ndk.

[Pyrimidine ribonucleotide biosynthesis, UMP => UDP/UTP,CDP/CTP (module M00052, complete in this genome)]
(1) UMP <=> UDP. ATP + UMP <=> ADP + UDP (R00158, EC 2.7.4.22). Catalysed by uridylate kinase: pyrH (NCTC11429_00716).
(2) UDP <=> UTP. ATP + UDP <=> ADP + UTP (R00156, EC 2.7.4.6). Catalysed by nucleoside-diphosphate kinase: ndk.
(3) UTP <=> CTP. ATP + UTP + Ammonia <=> ADP + Orthophosphate + CTP (R00571, EC 6.3.4.2). Catalysed by CTP synthase: pyrG (NCTC11429_02437). Alternatively: ATP + UTP + L-Glutamine + H2O <=> ADP + Orthophosphate + CTP + L-Glutamate (R00573, EC 6.3.4.2). Catalysed by CTP synthase: pyrG.
(4) CTP <=> CDP. ATP + CDP <=> ADP + CTP (R00570, EC 2.7.4.6). Catalysed by nucleoside-diphosphate kinase: ndk.

[Pentose phosphate pathway, non-oxidative phase, fructose-6P => ribose-5P (module M00007, complete in this genome)]
(1) D-Fructose 6-phosphate + D-Glyceraldehyde 3-phosphate <=> D-Erythrose 4-phosphate + D-Xylulose 5-phosphate (R01067, EC 2.2.1.1). Catalysed by transketolase: dxs_2 (NCTC11429_02428), tkt (NCTC11429_02429).
(2) D-Erythrose 4-phosphate + D-Fructose 6-phosphate <=> Sedoheptulose 7-phosphate + D-Glyceraldehyde 3-phosphate. Sedoheptulose 7-phosphate + D-Glyceraldehyde 3-phosphate <=> D-Erythrose 4-phosphate + D-Fructose 6-phosphate (R08575, EC 2.2.1.2). Catalysed by transaldolase: tal (NCTC11429_02516).
(3) Sedoheptulose 7-phosphate + D-Glyceraldehyde 3-phosphate <=> D-Ribose 5-phosphate + D-Xylulose 5-phosphate (R01641, EC 2.2.1.1). Catalysed by transketolase: dxs_2, tkt.
(4) D-Xylulose 5-phosphate <=> D-Ribulose 5-phosphate. D-Ribulose 5-phosphate <=> D-Xylulose 5-phosphate (R01529, EC 5.1.3.1). Catalysed by ribulose-phosphate 3-epimerase: rpe (NCTC11429_04735).
(5) D-Ribulose 5-phosphate <=> D-Ribose 5-phosphate. D-Ribose 5-phosphate <=> D-Ribulose 5-phosphate (R01056, EC 5.3.1.6). Catalysed by ribose 5-phosphate isomerase B: rpiB (NCTC11429_00705).

[Coenzyme A biosynthesis, pantothenate => CoA (module M00120, complete in this genome)]
(1) Pantothenate <=> D-4'-Phosphopantothenate. ATP + Pantothenate <=> ADP + D-4'-Phosphopantothenate (R03018, EC 2.7.1.33). Catalysed by type I pantothenate kinase: coaA (NCTC11429_04088).
(2) D-4'-Phosphopantothenate <=> (R)-4'-Phosphopantothenoyl-L-cysteine. CTP + D-4'-Phosphopantothenate + L-Cysteine <=> CMP + Diphosphate + (R)-4'-Phosphopantothenoyl-L-cysteine (R04231, EC 6.3.2.5). Catalysed by phosphopantothenoylcysteine decarboxylase / phosphopantothenate---cysteine ligase: coaBC (NCTC11429_01656).
(3) (R)-4'-Phosphopantothenoyl-L-cysteine <=> Pantetheine 4'-phosphate. (R)-4'-Phosphopantothenoyl-L-cysteine <=> Pantetheine 4'-phosphate + CO2 (R03269, EC 4.1.1.36). Catalysed by phosphopantothenoylcysteine decarboxylase / phosphopantothenate---cysteine ligase: coaBC.
(4) Pantetheine 4'-phosphate <=> Dephospho-CoA. ATP + Pantetheine 4'-phosphate <=> Diphosphate + Dephospho-CoA (R03035, EC 2.7.7.3). Catalysed by pantetheine-phosphate adenylyltransferase: coaD (NCTC11429_04479).
(5) Dephospho-CoA <=> CoA. ATP + Dephospho-CoA <=> ADP + CoA (R00130, EC 2.7.1.24). Catalysed by dephospho-CoA kinase: coaE (NCTC11429_04942).

[Galacturonate degradation, bacteria, galacturonate => pyruvate + glyceraldehyde-3P (module M00631, complete in this genome)]
(1) D-Galacturonate <=> D-Tagaturonate (R01983, EC 5.3.1.12). Catalysed by glucuronate isomerase: uxaC (NCTC11429_01762).
(2) D-Tagaturonate <=> D-Altronate. D-Altronate + NAD+ <=> D-Tagaturonate + NADH + H+ (R02555, EC 1.1.1.58). Catalysed by tagaturonate reductase: uxaB (NCTC11429_01764).
(3) D-Altronate <=> 2-Dehydro-3-deoxy-D-gluconate. D-Altronate <=> 2-Dehydro-3-deoxy-D-gluconate + H2O (R01540, EC 4.2.1.7). Catalysed by altronate hydrolase: garD_1 (NCTC11429_00391), garD_2 (NCTC11429_01763).
(4) 2-Dehydro-3-deoxy-D-gluconate <=> 2-Dehydro-3-deoxy-6-phospho-D-gluconate. ATP + 2-Dehydro-3-deoxy-D-gluconate <=> ADP + 2-Dehydro-3-deoxy-6-phospho-D-gluconate (R01541, EC 2.7.1.45). Catalysed by 2-dehydro-3-deoxygluconokinase: iolC (NCTC11429_01761).
(5) 2-Dehydro-3-deoxy-6-phospho-D-gluconate <=> Pyruvate + D-Glyceraldehyde 3-phosphate. 2-Dehydro-3-deoxy-6-phospho-D-gluconate <=> D-Glyceraldehyde 3-phosphate + Pyruvate (R05605, EC 4.1.2.14). Catalysed by 2-dehydro-3-deoxyphosphogluconate aldolase / (4S)-4-hydroxy-2-oxoglutarate aldolase: dgoA (NCTC11429_01760).

[Adenine ribonucleotide biosynthesis, IMP => ADP,ATP (module M00049, complete in this genome)]
(1) IMP <=> N6-(1,2-Dicarboxyethyl)-AMP. GTP + IMP + L-Aspartate <=> GDP + Orthophosphate + N6-(1,2-Dicarboxyethyl)-AMP (R01135, EC 6.3.4.4). Catalysed by adenylosuccinate synthase: purA_1 (NCTC11429_02732), purA_2 (NCTC11429_04444).
(2) N6-(1,2-Dicarboxyethyl)-AMP <=> AMP. N6-(1,2-Dicarboxyethyl)-AMP <=> Fumarate + AMP (R01083, EC 4.3.2.2). Catalysed by adenylosuccinate lyase: purB.
(3) AMP <=> ADP. ATP + AMP <=> 2 ADP (R00127, EC 2.7.4.3). Catalysed by adenylate kinase: adk (NCTC11429_05092).
(4) ADP <=> ATP. ATP + NDP <=> ADP + Nucleoside triphosphate (R00331, EC 2.7.4.6). Catalysed by nucleoside-diphosphate kinase: ndk.

[CMP-KDO biosynthesis, ribulose-5P => CMP-KDO (module M00063, complete in this genome)]
(1) D-Ribulose 5-phosphate <=> D-Arabinose 5-phosphate. D-Arabinose 5-phosphate <=> D-Ribulose 5-phosphate (R01530, EC 5.3.1.13). Catalysed by arabinose-5-phosphate isomerase: kdsD (NCTC11429_04718).
(2) D-Arabinose 5-phosphate <=> 3-Deoxy-D-manno-octulosonate 8-phosphate. 3-Deoxy-D-manno-octulosonate 8-phosphate + Orthophosphate <=> Phosphoenolpyruvate + D-Arabinose 5-phosphate + H2O (R03254, EC 2.5.1.55). Catalysed by 2-dehydro-3-deoxyphosphooctonate aldolase (KDO 8-P synthase): kdsA (NCTC11429_04716).
(3) 3-Deoxy-D-manno-octulosonate 8-phosphate <=> 3-Deoxy-D-manno-octulosonate. 3-Deoxy-D-manno-octulosonate 8-phosphate + H2O <=> 3-Deoxy-D-manno-octulosonate + Orthophosphate (R03350, EC 3.1.3.45). Catalysed by 3-deoxy-D-manno-octulosonate 8-phosphate phosphatase (KDO 8-P phosphatase): kdsC (NCTC11429_00768).
(4) 3-Deoxy-D-manno-octulosonate <=> CMP-3-deoxy-D-manno-octulosonate. CTP + 3-Deoxy-D-manno-octulosonate <=> Diphosphate + CMP-3-deoxy-D-manno-octulosonate (R03351, EC 2.7.7.38). Catalysed by 3-deoxy-manno-octulosonate cytidylyltransferase (CMP-KDO synthetase): kpsU (NCTC11429_04694).

[Histidine degradation, histidine => N-formiminoglutamate => glutamate (module M00045, complete in this genome)]
(1) L-Histidine <=> Urocanate. L-Histidine <=> Urocanate + Ammonia (R01168, EC 4.3.1.3). Catalysed by histidine ammonia-lyase: hutH (NCTC11429_04168).
(2) Urocanate <=> 4-Imidazolone-5-propanoate. 4-Imidazolone-5-propanoate <=> Urocanate + H2O (R02914, EC 4.2.1.49). Catalysed by urocanate hydratase: hutU (NCTC11429_04170).
(3) 4-Imidazolone-5-propanoate <=> N-Formimino-L-glutamate. 4-Imidazolone-5-propanoate + H2O <=> N-Formimino-L-glutamate (R02288, EC 3.5.2.7). Catalysed by imidazolonepropionase: hutI (NCTC11429_04169).
(4) N-Formimino-L-glutamate <=> N-Formyl-L-glutamate. Reaction R02286. No gene is listed for this step.
(5) N-Formyl-L-glutamate <=> L-Glutamate. Reaction R00525. No gene is listed for this step.
  Alternative to steps 4-5: N-Formimino-L-glutamate <=> L-Glutamate. N-Formimino-L-glutamate + H2O <=> L-Glutamate + Formamide (R02285, EC 3.5.3.8). Catalysed by formiminoglutamase: hutG_1 (NCTC11429_01846), hutG_2 (NCTC11429_04171).

[Glycine cleavage system (module M00621, complete in this genome)]
(1) Glycine + Lipoylprotein <=> [Protein]-S8-aminomethyldihydrolipoyllysine + CO2 (R03425, EC 1.4.4.2). Catalysed by glycine cleavage system P protein (glycine dehydrogenase): gcvP (NCTC11429_01525).
(2) [Protein]-S8-aminomethyldihydrolipoyllysine + Tetrahydrofolate <=> Dihydrolipoylprotein + 5,10-Methylenetetrahydrofolate + Ammonia (R04125, EC 2.1.2.10). Catalysed by glycine cleavage system T protein (aminomethyltransferase): gcvT (NCTC11429_01544).
(3) Dihydrolipoylprotein <=> Lipoylprotein. Dihydrolipoylprotein + NAD+ <=> Lipoylprotein + NADH + H+ (R03815, EC 1.8.1.4). Catalysed by dihydrolipoyl dehydrogenase: lpdG, lpd.
(4) From the substrate of step 2: Glycine + Tetrahydrofolate <=> Ammonia + 5,10-Methylenetetrahydrofolate. Glycine + Tetrahydrofolate + NAD+ <=> 5,10-Methylenetetrahydrofolate + Ammonia + CO2 + NADH + H+ (R01221, EC 1.4.1.27). Catalysed by glycine cleavage system P protein (glycine dehydrogenase): gcvP; dihydrolipoyl dehydrogenase: lpdG, lpd; glycine cleavage system T protein (aminomethyltransferase): gcvT; glycine cleavage system H protein: gcvH (NCTC11429_01598).

[Galactose degradation, Leloir pathway, galactose => alpha-D-glucose-1P (module M00632, complete in this genome)]
(1) D-Galactose <=> alpha-D-Galactose (R10619, EC 5.1.3.3). Catalysed by aldose 1-epimerase: mro_1 (NCTC11429_00953), mro_2 (NCTC11429_02081), mro_3 (NCTC11429_05168).
(2) alpha-D-Galactose <=> alpha-D-Galactose 1-phosphate. ATP + alpha-D-Galactose <=> ADP + alpha-D-Galactose 1-phosphate (R01092, EC 2.7.1.6). Catalysed by galactokinase: galK (NCTC11429_01840).
(3) alpha-D-Galactose 1-phosphate + UDP-glucose <=> UDP-alpha-D-galactose + D-Glucose 1-phosphate. UDP-glucose + alpha-D-Galactose 1-phosphate <=> D-Glucose 1-phosphate + UDP-alpha-D-galactose (R00955, EC 2.7.7.12). Catalysed by UDPglucose--hexose-1-phosphate uridylyltransferase: galT (NCTC11429_01839).
(4) UDP-alpha-D-galactose <=> UDP-glucose. UDP-glucose <=> UDP-alpha-D-galactose (R00291, EC 5.1.3.2). Catalysed by UDP-glucose 4-epimerase: galE_1 (NCTC11429_01161).

[Leucine biosynthesis, 2-oxoisovalerate => 2-oxoisocaproate (module M00432, complete in this genome)]
(1) 3-Methyl-2-oxobutanoic acid + Acetyl-CoA <=> alpha-Isopropylmalate. alpha-Isopropylmalate + CoA <=> Acetyl-CoA + 3-Methyl-2-oxobutanoic acid + H2O (R01213, EC 2.3.3.13). Catalysed by 2-isopropylmalate synthase: leuA_1 (NCTC11429_02060), leuA_2 (NCTC11429_04128).
(2) alpha-Isopropylmalate => (2R,3S)-3-Isopropylmalate. alpha-Isopropylmalate <=> 2-Isopropylmaleate + H2O (R03968, EC 4.2.1.33). Catalysed by 3-isopropylmalate/(R)-2-methylmalate dehydratase large subunit: leuC (NCTC11429_02065); 3-isopropylmalate/(R)-2-methylmalate dehydratase small subunit: leuD (NCTC11429_02063). Then: (2R,3S)-3-Isopropylmalate <=> 2-Isopropylmaleate + H2O (R04001, EC 4.2.1.33). Catalysed by 3-isopropylmalate/(R)-2-methylmalate dehydratase large subunit: leuC; 3-isopropylmalate/(R)-2-methylmalate dehydratase small subunit: leuD.
(3) (2R,3S)-3-Isopropylmalate <=> 4-Methyl-2-oxopentanoate. (2R,3S)-3-Isopropylmalate + NAD+ <=> (2S)-2-Isopropyl-3-oxosuccinate + NADH + H+ (R04426, EC 1.1.1.85). Catalysed by 3-isopropylmalate dehydrogenase: leuB (NCTC11429_02061). Then: 4-Methyl-2-oxopentanoate + CO2 <=> (2S)-2-Isopropyl-3-oxosuccinate (R01652). Non-enzymatic.

[Fatty acid biosynthesis, initiation (module M00082, complete in this genome)]
(1) Acetyl-CoA <=> Malonyl-CoA. ATP + Acetyl-CoA + HCO3- <=> ADP + Orthophosphate + Malonyl-CoA (R00742, EC 6.4.1.2). Catalysed by acetyl-CoA carboxylase, biotin carboxylase subunit: accC (NCTC11429_00703); acetyl-CoA carboxylase carboxyl transferase subunit alpha: accA (NCTC11429_00595); acetyl-CoA carboxylase carboxyl transferase subunit beta: accD (NCTC11429_00815); acetyl-CoA carboxylase biotin carboxyl carrier protein: accB (NCTC11429_00702).
(2) Malonyl-CoA <=> Malonyl-[acyl-carrier protein]. Malonyl-CoA + Acyl-carrier protein <=> CoA + Malonyl-[acyl-carrier protein] (R01626, EC 2.3.1.39). Catalysed by [acyl-carrier-protein] S-malonyltransferase: fabD (NCTC11429_01683).
(3) From the substrate of step 1: Acetyl-CoA <=> Acetyl-[acyl-carrier protein]. Reaction R01624. No gene is listed for this step.
